MYb174 (Mvgnu/glyclact): Transport, Outer Membrane
Organism: an organism or community that the file does not name
84 reactions and 30 genes.
The model file names no subsystems; reactions are grouped by the subsystem or pathway that their identifiers have in BiGG, VMH, KEGG or MetaCyc, so a group may be only a fragment of its pathway.

- 1,4-alpha-D-glucan [extracellular space] -> 1,4-alpha-D-glucan [periplasm]. 1,4-alpha-D-glucan transport via diffusion (extracellular to periplasm) irreversible (EC 2.4.1.161), encoded by ELFHFFJB_01623.
- 2,5-diketo-D-gluconate [extracellular space] <-> 2,5-diketo-D-gluconate [periplasm]. 2 5 diketo D gluconate transport via diffusion  extracellular to periplasm, no gene assigned.
- 2-Dehydro-D-gluconate [extracellular space] <-> 2-Dehydro-D-gluconate [periplasm]. Ketogluconate transport via diffusion  extracellular to periplasm, no gene assigned.
- 2-Oxobutanoate [extracellular space] <-> 2-Oxobutanoate [periplasm]. 2-oxobutanoate transport via diffusion (extracellular to periplasm), encoded by ELFHFFJB_02023 or ELFHFFJB_03159.
- 3-Methylbutanoic acid [extracellular space] <-> 3-Methylbutanoic acid [periplasm]. 3-methylbutanoic acid transport via diffusion (extracellular to periplasm), encoded by ELFHFFJB_02023 or ELFHFFJB_03159.
- 3,4-Dihydroxybenzoate [extracellular space] <-> 3,4-Dihydroxybenzoate [periplasm]. Protocatechuate outher membrane transport, no gene assigned.
- 4-Hydroxybenzaldehyde [extracellular space] <-> 4-Hydroxybenzaldehyde [periplasm]. 4-hydroxybenzaldehyde transport via diffusion (extracellular to periplasm), encoded by ELFHFFJB_02023 or ELFHFFJB_03159.
- 4-Hydroxybenzoate [extracellular space] <-> 4-Hydroxybenzoate [periplasm]. 4-Hydroxybenzoate transport (extracellular), encoded by ELFHFFJB_02023 or ELFHFFJB_03159.
- N-Acetylneuraminate [extracellular space] <-> N-Acetylneuraminate [periplasm]. N-acetylneuraminate transport via diffusion (extracellular to periplasm), encoded by ELFHFFJB_00292 or ELFHFFJB_03779.
- Adenosine [extracellular space] <-> Adenosine [periplasm]. Adenosine transport via diffusion (extracellular to periplasm), encoded by ELFHFFJB_03476.
- (2R,4S)-2-methyl-2,3,3,4-tetrahydroxytetrahydrofuran [extracellular space] <-> (2R,4S)-2-methyl-2,3,3,4-tetrahydroxytetrahydrofuran [periplasm]. Ai2 transport, outer membrane, encoded by ELFHFFJB_00292 or ELFHFFJB_01821 or ELFHFFJB_03413.
- L alaninylhistidine [extracellular space] <-> L alaninylhistidine [periplasm]. L Alaninylhistidine transport via diffusion  extracellular to periplasm, no gene assigned.
- L alaninylleucine [extracellular space] <-> L alaninylleucine [periplasm]. L Alaninylleucine transport via diffusion  extracellular to periplasm, no gene assigned.
- L alaninylthreonine [extracellular space] <-> L alaninylthreonine [periplasm]. L Alaninylthreonine transport via diffusion  extracellular to periplasm, no gene assigned.
- L alaninyltryptophan [extracellular space] <-> L alaninyltryptophan [periplasm]. L Alaninyltryptophan transport via diffusion  extracellular to periplasm, no gene assigned.
- Ampicillin [extracellular space] <-> Ampicillin [periplasm]. Ampicilin transport  extracellular, no gene assigned.
- Arsenate [extracellular space] <-> Arsenate [periplasm]. Arsenate transporter (extracellular to periplasm), encoded by ELFHFFJB_02023 or ELFHFFJB_03159.
- Butanol [extracellular space] <-> Butanol [periplasm]. Butanol transport via diffusion (extracellular to periplasm), encoded by ELFHFFJB_02023 or ELFHFFJB_03159.
- Benzyl alcohol [periplasm] <-> Benzyl alcohol [extracellular space]. Benzyl alcohol transport via diffusion (extraorganism to periplasm), encoded by ELFHFFJB_02023 or ELFHFFJB_03159.
- Benzaldehyde [periplasm] <-> Benzaldehyde [extracellular space]. Benzaldehyde transport via diffusion (Extra-organism to periplasm), encoded by ELFHFFJB_02023 or ELFHFFJB_03159.
- Benzoate [extracellular space] <-> Benzoate [periplasm]. Benzoate transport via diffusion (extracellular to periplasm), encoded by ELFHFFJB_02023 or ELFHFFJB_03159.
- Choline sulfate [extracellular space] <-> Choline sulfate [periplasm]. CHOLS LPAREN ex RPAREN, no gene assigned.
- Chloramphenicol [periplasm] + H+ [periplasm] -> Chloramphenicol [extracellular space] + H+ [cytosol]. Chloramphenicol transport via TolC system, encoded by (ELFHFFJB_00355 and ELFHFFJB_00418) or (ELFHFFJB_00131 and ELFHFFJB_02391 and ELFHFFJB_03564) or (ELFHFFJB_02201 and ELFHFFJB_02202 and ELFHFFJB_02203) or (ELFHFFJB_02391 and ELFHFFJB_03563 and ELFHFFJB_03564).
- Creatine cytosol [extracellular space] <-> Creatine cytosol [periplasm]. Creatine transport via diffusion  extracellular to periplasm, no gene assigned.
- Chromate [extracellular space] <-> Chromate [periplasm]. Cromate transport via diffusion (extracellular to periplasm), encoded by ELFHFFJB_02023 or ELFHFFJB_03159.
- Copper [extracellular space] + H+ [periplasm] -> Copper [periplasm] + H+ [cytosol]. Cupper transport via ton system  extracellular, encoded by ELFHFFJB_02748 and ELFHFFJB_02749.
- Deoxyadenosine [extracellular space] <-> Deoxyadenosine [periplasm]. Deoxyadenosine transport via diffusion (extracellular to periplasm), encoded by ELFHFFJB_03476.
- Deoxycytidine [extracellular space] <-> Deoxycytidine [periplasm]. Deoxycytidine transport via diffusion (extracellular to periplasm), encoded by ELFHFFJB_03476.
- Dodecanoate (n-C12:0) [extracellular space] -> Dodecanoate (n-C12:0) [periplasm]. Fatty acid (dodecanoate) transport via facilitated irreversible diffusion (extracellular to periplasm), encoded by ELFHFFJB_00190 or ELFHFFJB_02908.
- D-Lysine [extracellular space] <-> D-Lysine [periplasm]. D lysine transport via diffusion  extracellular to periplasm, no gene assigned.
- Doxorubicin [periplasm] + H+ [periplasm] -> Doxorubicin [extracellular space] + H+ [cytosol]. Doxorubicin transport via TolC system, encoded by (ELFHFFJB_00131 and ELFHFFJB_02391 and ELFHFFJB_03564) or (ELFHFFJB_02391 and ELFHFFJB_03563 and ELFHFFJB_03564).
- Deoxyuridine [extracellular space] <-> Deoxyuridine [periplasm]. Deoxyuridine transport via diffusion (extracellular to periplasm), encoded by ELFHFFJB_03476.
- FAD [periplasm] <-> FAD [extracellular space]. FAD transport, outer membrane, encoded by ELFHFFJB_00292 or ELFHFFJB_01821 or ELFHFFJB_03413.
- Fe(III)dicitrate [extracellular space] + H+ [periplasm] -> Fe(III)dicitrate [periplasm] + H+ [cytosol]. Ferric-dicitrate transport via ton system (extracellular), encoded by ELFHFFJB_02749 or (ELFHFFJB_00819 and ELFHFFJB_02415 and ELFHFFJB_02416) or (ELFHFFJB_01727 and ELFHFFJB_02748 and ELFHFFJB_02749).
- Ferric 2,3-dihydroxybenzoylserine [extracellular space] + H+ [periplasm] -> Ferric 2,3-dihydroxybenzoylserine [periplasm] + H+ [cytosol]. Ferric 2,3-dihydroxybenzoylserine transport via ton system (extracellular), encoded by ELFHFFJB_02749 or (ELFHFFJB_02415 and ELFHFFJB_02416) or (ELFHFFJB_00339 and ELFHFFJB_02415 and ELFHFFJB_02416) or (ELFHFFJB_00819 and ELFHFFJB_02415 and ELFHFFJB_02416) or (ELFHFFJB_00339 and ELFHFFJB_00819 and ELFHFFJB_02415 and ELFHFFJB_02416).
- Fe-enterobactin [extracellular space] + H+ [periplasm] -> Fe-enterobactin [periplasm] + H+ [cytosol]. Fe-enterobactin transport via ton system (extracellular), encoded by ELFHFFJB_02749 or (ELFHFFJB_02748 and ELFHFFJB_02749) or (ELFHFFJB_02415 and ELFHFFJB_02416 and ELFHFFJB_02890) or (ELFHFFJB_00819 and ELFHFFJB_02415 and ELFHFFJB_02416 and ELFHFFJB_02890).
- Generic ferrioxamine-Fe-III [extracellular space] + H+ [periplasm] -> Generic ferrioxamine-Fe-III [periplasm] + H+ [cytosol]. Ferroxamine transport via ton system (extracellular), encoded by ELFHFFJB_02749 or (ELFHFFJB_00710 and ELFHFFJB_02748 and ELFHFFJB_02749) or (ELFHFFJB_00819 and ELFHFFJB_02415 and ELFHFFJB_02416) or (ELFHFFJB_01171 and ELFHFFJB_02415 and ELFHFFJB_02416).
- FMN C17H19N4O9P [periplasm] <-> FMN C17H19N4O9P [extracellular space]. FMN transport, outer membrane, encoded by ELFHFFJB_00292 or ELFHFFJB_01821 or ELFHFFJB_03413.
- Fusidic acid [periplasm] + H+ [periplasm] -> Fusidic acid [extracellular space] + H+ [cytosol]. Fusidic acid transport via TolC system, encoded by (ELFHFFJB_00131 and ELFHFFJB_02391 and ELFHFFJB_03564) or (ELFHFFJB_02391 and ELFHFFJB_03563 and ELFHFFJB_03564).
- L glycinylglutamine [extracellular space] <-> L glycinylglutamine [periplasm]. L Glycinylglutamine transport via diffusion  extracellular to periplasm, no gene assigned.
- L glycinylglutamate [extracellular space] <-> L glycinylglutamate [periplasm]. L Histidinylglycine transport via diffusion  extracellular to periplasm, no gene assigned.
- Glycylglycine [extracellular space] <-> Glycylglycine [periplasm]. L Glycinylglycine transport via diffusion  extracellular to periplasm, no gene assigned.
- L Glycinylmethionine [extracellular space] <-> L Glycinylmethionine [periplasm]. L Glycinylmethionine transport via diffusion  extracellular to periplasm, no gene assigned.
- Glycylphenylalanine [extracellular space] <-> Glycylphenylalanine [periplasm]. L GlyPhe transport via diffusion  extracellular to periplasm, no gene assigned.
- L glycinylserine [extracellular space] <-> L glycinylserine [periplasm]. L Glycinylserine transport via diffusion  extracellular to periplasm, no gene assigned.
- Guanine [extracellular space] <-> Guanine [periplasm]. Guanine transport via diffusion (extracellular to periplasm), encoded by ELFHFFJB_02023 or ELFHFFJB_03159 or ELFHFFJB_03476.
- Hexadecanoate (n-C16:0) [extracellular space] -> Hexadecanoate (n-C16:0) [periplasm]. Hexadecanoate transport via facilitated irreversible diffusion (extracellular to periplasm), encoded by ELFHFFJB_00190 or ELFHFFJB_02908.
- Hexadecenoate (n-C16:1) [extracellular space] -> Hexadecenoate (n-C16:1) [periplasm]. Hexadecenoate transport via facilitated irreversible diffusion (extracellular to periplasm), encoded by ELFHFFJB_00190 or ELFHFFJB_02908.
- L histidinylglycine [extracellular space] <-> L histidinylglycine [periplasm]. L Histidinylglycine transport via diffusion  extracellular to periplasm, no gene assigned.
- L histidinylhistidine [extracellular space] <-> L histidinylhistidine [periplasm]. L Histidinylhistidine transport via diffusion  extracellular to periplasm, no gene assigned.
- 4-Hydroxyphenylacetate [extracellular space] <-> 4-Hydroxyphenylacetate [periplasm]. 4-hydroxyphenylacetate transport via diffusion (extracellular to periplasm), encoded by ELFHFFJB_00292 or ELFHFFJB_01821 or ELFHFFJB_03413.
- Isobutyrate [extracellular space] <-> Isobutyrate [periplasm]. Isobutyrate transport via diffusion (extracellular to periplasm), encoded by ELFHFFJB_02023 or ELFHFFJB_03159.
- Inosine [extracellular space] <-> Inosine [periplasm]. Inosine transport via diffusion (extracellular to periplasm), encoded by ELFHFFJB_03476.
- L-Cysteate [extracellular space] <-> L-Cysteate [periplasm]. L-cysteate transport via ABC system  (extracellular to periplasm), encoded by ELFHFFJB_02023 or ELFHFFJB_03159.
- Leucylleucine [extracellular space] <-> Leucylleucine [periplasm]. Leucylleucine transport via diffusion  extracellular to periplasm, no gene assigned.
- Maltohexaose [extracellular space] -> Maltohexaose [periplasm]. Maltohexaose transport via diffusion (extracellular to periplasm) irreversible, encoded by ELFHFFJB_01623.
- Maltopentaose [extracellular space] -> Maltopentaose [periplasm]. MaltopentaoseMaltotriose transport via diffusion (extracellular to periplasm) irreversible, encoded by ELFHFFJB_01623.
- Maltotriose [extracellular space] -> Maltotriose [periplasm]. Maltotriose transport via diffusion (extracellular to periplasm) irreversible, encoded by ELFHFFJB_01623.
- Maltotetraose [extracellular space] -> Maltotetraose [periplasm]. MaltotetraoseMaltotriose transport via diffusion (extracellular to periplasm) irreversible, encoded by ELFHFFJB_01623.
- Maltose [extracellular space] -> Maltose [periplasm]. MaltoseMaltotriose transport via diffusion (extracellular to periplasm) irreversible, encoded by ELFHFFJB_01623.
- 1-O-methyl-Beta-D-glucuronate [extracellular space] <-> 1-O-methyl-Beta-D-glucuronate [periplasm]. 1-O-methyl-Beta-D-glucuronate via diffusion (extracellular), encoded by ELFHFFJB_00292 or ELFHFFJB_01821 or ELFHFFJB_03413.
- M-Xylene [extracellular space] <-> M-Xylene [periplasm]. M xylene  outer membrane porin transport, no gene assigned.
- Nitrogen [extracellular space] <-> Nitrogen [periplasm]. Nitrogen exchange, diffusion (extra-organism to periplasm), encoded by ELFHFFJB_02023 or ELFHFFJB_03159.
- Octadecanoate (n-C18:0) [extracellular space] -> Octadecanoate (n-C18:0) [periplasm]. Octadecanoate transport via facilitated irreversible diffusion (extracellular to periplasm), encoded by ELFHFFJB_00190 or ELFHFFJB_02908.
- Octadecenoate (n-C18:1) [extracellular space] -> Octadecenoate (n-C18:1) [periplasm]. Octadecenoate (n-C18:1) transport via facilitated irreversible diffusion (extracellular to periplasm), encoded by ELFHFFJB_00190 or ELFHFFJB_02908.
- Oxalate [extracellular space] <-> Oxalate [periplasm]. Oxalate:Formate antiporter (extracellular to periplasm), encoded by ELFHFFJB_02023 or ELFHFFJB_03159.
- H+ [periplasm] + Protoheme [extracellular space] -> H+ [cytosol] + Protoheme [periplasm]. Heme ton dependend transport system  extracellular to periplasm, encoded by ELFHFFJB_00848 and ELFHFFJB_02748 and ELFHFFJB_02749.
- 1-Propanol [extracellular space] <-> 1-Propanol [periplasm]. Propanol transport via diffusion (extracellular to periplasm), encoded by ELFHFFJB_02023 or ELFHFFJB_03159.
- Pentanoate [extracellular space] <-> Pentanoate [periplasm]. Pentanoate transport via diffusion (extracellular to periplasm), encoded by ELFHFFJB_02023 or ELFHFFJB_03159.
- P-methyltoluene [extracellular space] <-> P-methyltoluene [periplasm]. P xylene  outer membrane porin transport, no gene assigned.
- 3 Hydroxy 4Z decenic acid [periplasm] <-> 3 Hydroxy 4Z decenic acid [extracellular space]. R 3 Hydroxy acid transport diffusion C101  extracellular to periplasm, no gene assigned.
- H+ [periplasm] + Salmochelin-S4-Fe-III [extracellular space] -> H+ [cytosol] + Salmochelin-S4-Fe-III [periplasm]. Salmochelin S4 Fe III transport via ton system extracellular, encoded by (ELFHFFJB_00819 and ELFHFFJB_02415 and ELFHFFJB_02416) or (ELFHFFJB_00339 and ELFHFFJB_00819 and ELFHFFJB_02415 and ELFHFFJB_02416) or (ELFHFFJB_00819 and ELFHFFJB_02415 and ELFHFFJB_02416 and ELFHFFJB_02890).
- H+ [periplasm] + Siroheme [extracellular space] -> H+ [cytosol] + Siroheme [periplasm]. Siroheme ton dependend transport system  extracellular to periplasm, encoded by ELFHFFJB_00848 and ELFHFFJB_02748 and ELFHFFJB_02749.
- 2 4 6 Trinitrotoluene [extracellular space] -> 2 4 6 Trinitrotoluene [periplasm]. Trinitrotoluene transport via diffusion  extracellular to periplasm  irreversible, no gene assigned.
- Toluene [extracellular space] <-> Toluene [periplasm]. Toluene  outer membrane porin transport, encoded by ELFHFFJB_02023 or ELFHFFJB_03159.
- Tetradecanoate (n-C14:0) [extracellular space] -> Tetradecanoate (n-C14:0) [periplasm]. Tetradecanoate transport via facilitated irreversible diffusion (extracellular to periplasm), encoded by ELFHFFJB_00190 or ELFHFFJB_02908.
- Tetradecenoate (n-C14:1) [extracellular space] -> Tetradecenoate (n-C14:1) [periplasm]. Tetradecenoate transport via facilitated irreversible diffusion (extracellular to periplasm), encoded by ELFHFFJB_00190 or ELFHFFJB_02908.
- H+ [periplasm] + Tetracycline [periplasm] -> H+ [cytosol] + Tetracycline [extracellular space]. Tetracycline transport via TolC system, encoded by (ELFHFFJB_00355 and ELFHFFJB_00418) or (ELFHFFJB_00131 and ELFHFFJB_02391 and ELFHFFJB_03564) or (ELFHFFJB_02201 and ELFHFFJB_02202 and ELFHFFJB_02203) or (ELFHFFJB_02391 and ELFHFFJB_03563 and ELFHFFJB_03564).
- Uridine [extracellular space] <-> Uridine [periplasm]. Uridine transport via diffusion (extracellular to periplasm), encoded by ELFHFFJB_03476.
- Vaccenic acid [extracellular space] -> Vaccenic acid [periplasm]. Vacenic acid  transport via  extracellular to periplasm, encoded by ELFHFFJB_02908.
- Vanillin [extracellular space] <-> Vanillin [periplasm]. Vanillin transport via diffusion  extracellular to periplasm, no gene assigned.
- Vanillate [extracellular space] <-> Vanillate [periplasm]. Vanillate transport via diffusion  extracellular to periplasm, no gene assigned.
- Novobiocin [extracellular space] <-> Novobiocin [periplasm]. Novobiocin transport via diffusion (extracellular to periplasm), spontaneous (no gene).
- H+ [periplasm] + Novobiocin [periplasm] -> H+ [cytosol] + Novobiocin [extracellular space]. Novobiocin transport via TolC system, encoded by (ELFHFFJB_00131 and ELFHFFJB_02391 and ELFHFFJB_03564) or (ELFHFFJB_02391 and ELFHFFJB_03563 and ELFHFFJB_03564).

Genes: ELFHFFJB_01623, ELFHFFJB_02023, ELFHFFJB_03159, ELFHFFJB_00292, ELFHFFJB_03779, ELFHFFJB_03476, ELFHFFJB_01821, ELFHFFJB_03413, ELFHFFJB_00355, ELFHFFJB_00418, ELFHFFJB_00131, ELFHFFJB_02391, ELFHFFJB_03564, ELFHFFJB_02201, ELFHFFJB_02202, ELFHFFJB_02203, ELFHFFJB_03563, ELFHFFJB_02748, ELFHFFJB_02749, ELFHFFJB_00190, ELFHFFJB_02908, ELFHFFJB_00819, ELFHFFJB_02415, ELFHFFJB_02416, ELFHFFJB_01727, ELFHFFJB_00339, ELFHFFJB_02890, ELFHFFJB_00710, ELFHFFJB_01171, ELFHFFJB_00848